One subsystem of The Consensus Genome-Scale Metabolic Model of Yeast (vttresearch/Comp2GPR), a genome-scale metabolic model of Saccharomyces cerevisiae S288C: 5 reactions.

- propionyl-CoA [peroxisome] ⇌ propionyl-CoA [mitochondrion]. propionyl-CoA transport, mitochondrial, no gene assigned. added for FA ester pathways (PR #190)
- butanoyl-CoA [peroxisome] ⇌ butanoyl-CoA [mitochondrion]. butyryl-CoA transport, mitochondrial, no gene assigned. added for FA ester pathways (PR #190)
- hexanoyl-CoA [peroxisome] ⇌ hexanoyl-CoA [mitochondrion]. hexanoyl-CoA transport, mitochondrial, no gene assigned. added for FA ester pathways (PR #190)
- octanoyl-CoA [peroxisome] ⇌ octanoyl-CoA [mitochondrion]. octanoyl-CoA transport, mitochondrial, no gene assigned. added for FA ester pathways (PR #190)
- decanoyl-CoA [peroxisome] ⇌ decanoyl-CoA [mitochondrion]. decanoyl-CoA transport, mitochondrial, no gene assigned. added for FA ester pathways (PR #190)

Subsystem: Transport [p, m]